Pantothenate and CoA biosynthesis - Thermosynechococcus sp. CL-1
KEGG pathway thec00770
Organism: Thermosynechococcus sp. CL-1 (Prokaryotes > Bacteria > Cyanobacteriota > Thermosynechococcus)
Genes are placed on KEGG's reference pathway by orthology. The organism may not use every step.
Only part of this genome's gene assignments is listed here.
Class: Metabolism > Metabolism of cofactors and vitamins

## Coenzyme A biosynthesis, pantothenate => CoA (module M00120, complete in this genome)
1. Pantothenate => D-4'-Phosphopantothenate. Reaction R03018.
2. D-4'-Phosphopantothenate => (R)-4'-Phosphopantothenoyl-L-cysteine. CTP + D-4'-Phosphopantothenate + L-Cysteine <=> CMP + Diphosphate + (R)-4'-Phosphopantothenoyl-L-cysteine (R04231, EC 6.3.2.5). Catalysed by phosphopantothenoylcysteine decarboxylase / phosphopantothenate---cysteine ligase: coaBC (FFX45_06365).
3. (R)-4'-Phosphopantothenoyl-L-cysteine => Pantetheine 4'-phosphate. (R)-4'-Phosphopantothenoyl-L-cysteine <=> Pantetheine 4'-phosphate + CO2 (R03269, EC 4.1.1.36). Catalysed by phosphopantothenoylcysteine decarboxylase / phosphopantothenate---cysteine ligase: coaBC.
4. Pantetheine 4'-phosphate <=> Dephospho-CoA. ATP + Pantetheine 4'-phosphate <=> Diphosphate + Dephospho-CoA (R03035, EC 2.7.7.3). Catalysed by pantetheine-phosphate adenylyltransferase: coaD (FFX45_10590).
5. Dephospho-CoA => CoA. Reaction R00130.

## Pantothenate biosynthesis, valine/L-aspartate => pantothenate (module M00119, partly present)
1. L-Valine <=> 3-Methyl-2-oxobutanoic acid. L-Valine + 2-Oxoglutarate <=> 3-Methyl-2-oxobutanoic acid + L-Glutamate (R01214, EC 2.6.1.42). Catalysed by branched-chain amino acid aminotransferase: FFX45_10830.
2. 3-Methyl-2-oxobutanoic acid => 2-Dehydropantoate. 5,10-Methylenetetrahydrofolate + 3-Methyl-2-oxobutanoic acid + H2O <=> Tetrahydrofolate + 2-Dehydropantoate (R01226, EC 2.1.2.11). Catalysed by 3-methyl-2-oxobutanoate hydroxymethyltransferase: panB (FFX45_12715).
3. 2-Dehydropantoate <=> (R)-Pantoate. Reaction R02472.
4. New starting compound: L-Aspartate => beta-Alanine. Reaction R00489.
5. (R)-Pantoate + beta-Alanine => Pantothenate. ATP + (R)-Pantoate + beta-Alanine <=> AMP + Diphosphate + Pantothenate (R02473, EC 6.3.2.1). Catalysed by pantoate ligase / CMP/dCMP kinase: FFX45_12625.

## Further reactions
Pyruvate => (S)-2-Acetolactate. (S)-2-Acetolactate + CO2 <=> 2 Pyruvate (R00226, EC 2.2.1.6). Catalysed by acetolactate synthase I/III small subunit: ilvN (FFX45_01600).
(S)-2-Acetolactate => (R)-2,3-Dihydroxy-3-methylbutanoate. (R)-2,3-Dihydroxy-3-methylbutanoate + NADP+ <=> (S)-2-Acetolactate + NADPH + H+ (R04439, EC 1.1.1.86). Catalysed by ketol-acid reductoisomerase: ilvC (FFX45_04385).
(R)-2,3-Dihydroxy-3-methylbutanoate => 3-Methyl-2-oxobutanoic acid. (R)-2,3-Dihydroxy-3-methylbutanoate <=> 3-Methyl-2-oxobutanoic acid + H2O (R04441, EC 4.2.1.9). Catalysed by dihydroxy-acid dehydratase: ilvD (FFX45_11560).

## Modules complete in this genome
Valine/isoleucine biosynthesis, pyruvate => valine / 2-oxobutanoate => isoleucine (M00019)
Coenzyme A biosynthesis, pantothenate => CoA (M00120)
